One subsystem of SRR9275445.asm1 (Gibbons-Lab/2021_microbiome_course_data), a genome-scale metabolic model of an organism or community that the file does not name: 6 reactions and 6 genes.
The model file names no subsystems; reactions are grouped by the subsystem or pathway that their identifiers have in BiGG, VMH, KEGG or MetaCyc, so a group may be only a fragment of its pathway.

1. A6PAG
   ATP + D-Galactose => ADP + D-Galactose 6-phosphate + H+  (cytosol)
   Genes: k141_46_59

2. A6PAG2
   ATP + Beta D-Galactose => ADP + D-Galactose 6-phosphate + H+  (cytosol)
   Genes: k141_46_59

3. ABFPT2
   ATP + Beta-D-fructose => ADP + D-Fructose 6-phosphate + H+  (cytosol)

4. D Fructose 1 phosphate D glyceraldehyde 3 phosphate lyase, EC 4.1.2.13
   D-Fructose 1-phosphate <=> Dihydroxyacetone phosphate + D-Glyceraldehyde  (cytosol)
   Genes: k141_17_12
   Rhea 30851, 30852; KEGG R02568; MetaNetX MNXR99460

5. Mannose 1 phosphate guanylyltransferase, EC 2.7.7.13
   GTP + H+ + D-Mannose 1-phosphate => GDP-D-mannose + Diphosphate  (cytosol)
   Genes: k141_32_23 or k141_47_105 or k141_51_8
   Rhea 15229, 15230; KEGG R00885; MetaNetX MNXR101375

6. D sorbitol dehydrogenase  D fructose producing, EC 1.1.1.14, 1.1.1.15
   NAD+ + D-Sorbitol => D-Fructose + H+ + NADH  (cytosol)
   Genes: k141_33_2
   Rhea 33031, 33032; KEGG R00875; MetaNetX MNXR104283

Genes: k141_46_59, k141_17_12, k141_32_23, k141_47_105, k141_51_8, k141_33_2

Subsystem: Fructose and mannose metabolism